AGORA2 Escherichia coli 201600 1: Squalene and cholesterol synthesis
Organism: Escherichia coli 201600 1
4 reactions and 7 genes.

1. Diphosphomevalonate Decarboxylase, Cytosol (DPMVDc)
   (R)-5-Diphosphomevalonate + ATP → ADP + CO2 + Isopentenyl diphosphate + phosphate  (cytosol)
   Genes: WP_000137657.1

2. Isopentenyl-Diphosphate D-Isomerase (IPDDI), EC 5.3.3.2
   Isopentenyl diphosphate ⇌ Dimethylallyl diphosphate  (cytosol)
   Genes: WP_001192790.1 or EC2016001_RS18730

3. (2E,6E)-farnesyl-diphosphate diphosphate-lyase(alpha-farnesene-forming) (FDPDPL)
   Farnesyl diphosphate ⇌ alpha-Farnesene + Diphosphate  (cytosol)
   Genes: WP_000918470.1 or EC2016001_RS15705

4. Mevalonate Kinase (ATP) Cytosol (MEVK1c)
   ATP + (R)-mevalonate → (R)-5-phosphonatomevalonate(3-) + ADP + H+  (cytosol)
   Genes: WP_001219321.1 or EC2016001_RS26300